GCA_029023785.1 (dienerlab/2026_strain_course): mono-trans, poly-cis decaprenyl phosphate biosynthesis
Organism: an organism or community that the file does not name
3 reactions and 2 genes.

1. Isopentenyl-diphosphate delta3-delta2-isomerase (rxn00830_c0), EC 5.3.3.2
   Isopentenyldiphosphate ⇌ DMAPP  (cytosol)
   Genes: CP118955_1_219
   KEGG R01123; MetaNetX MNXR100796

2. Dimethylallyl-diphosphate:isopentenyl-diphosphate (rxn01213_c0), EC 2.5.1.1
   Isopentenyldiphosphate + DMAPP ⇌ PPi + H+ + Geranyldiphosphate  (cytosol)
   Genes: CP118955_1_1782
   KEGG R01658; MetaNetX MNXR97512

3. Isopentenyl phosphate isomerase (rxn13773_c0), EC 5.3.3.2
   Isopentenyl phosphate ⇌ DMAP  (cytosol)
   Genes: CP118955_1_219

Genes: CP118955_1_219, CP118955_1_1782